One subsystem of EMBL GEMs Oscillibacter ruminantium GH1, a genome-scale metabolic model of Oscillibacter ruminantium GH1: 8 reactions and 17 genes.
The model file names no subsystems; reactions are grouped by the subsystem or pathway that their identifiers have in BiGG, VMH, KEGG or MetaCyc, so a group may be only a fragment of its pathway.

reaction | equation | compartment | EC | gene rule | PMID
Glycerate kinase | ATP + (R)-Glycerate → D-Glycerate 2-phosphate + ADP + H+ | cytosol | 2.7.1.31 | WP_040658696.1 | -
Phosphoglycerate dehydrogenase | 3-Phospho-D-glycerate + NAD+ → 3-Phosphohydroxypyruvate + H+ + NADH | cytosol | 1.1.1.95 | WP_040658566.1 or WP_040659146.1 or WP_040660140.1 or WP_040662348.1 or WP_040662632.1 or WP_040662711.1 or WP_040664066.1 or WP_040664142.1 | -
Phosphoserine transaminase | 3-Phosphohydroxypyruvate + L-Glutamate → 2-Oxoglutarate + O-Phospho-L-serine | cytosol | 2.6.1.52 | WP_040662345.1 | -
Phosphoserine phosphatase (L-serine) | H2O + O-Phospho-L-serine → Phosphate + L-Serine | cytosol | 3.1.3.3 | WP_040661753.1 | -
Glycine hydroxymethyltransferase, reversible | L-Serine + 5,6,7,8-Tetrahydrofolate ⇌ Glycine + H2O + 5,10-Methylenetetrahydrofolate | cytosol | 2.1.2.1 | WP_040659633.1 | -
Glycine C-acetyltransferase | Acetyl-CoA + Glycine ⇌ L-2-Amino-3-oxobutanoate + CoA | cytosol | 2.3.1.37 | - | -
L-serine deaminase | L-Serine → Ammonium + Pyruvate | cytosol | 4.3.1.19 | WP_040660279.1 or WP_040663920.1 or (WP_040662034.1 and WP_040662886.1) | -
D-serine deaminase | D-Serine → Ammonium + Pyruvate | cytosol | 4.3.1.18 | WP_040659436.1 | -

Subsystem: Glycine and Serine Metabolism